One subsystem of AGORA2 Salmonella enterica subsp enterica serovar Typhimurium str 14028S, a genome-scale metabolic model of Salmonella enterica subsp enterica serovar Typhimurium str 14028S, version 2.01: 3 reactions and 1 gene.

1. 3-fluorocyclohexadiene-cis,cis-1,2-diol-1-carboxylate:NAD+oxidoreductase (decarboxylating)
   3-Fluorocyclohexadiene-cis,cis-1,2-diol-1-carboxylate + NAD+ => 3-Fluorocatechol + CO2 + NADH  (cytosol)
   Genes: WP_000145522.1

2. 4-fluorocyclohexadiene-cis,cis-1,2-diol-1-carboxylate:NAD+oxidoreductase (decarboxylating)
   4-Fluorocyclohexadiene-cis,cis-1,2-diol-1-carboxylate + NAD+ <=> 4-Fluorocatechol + CO2 + NADH  (cytosol)
   Genes: WP_000145522.1

3. 5-Fluorocyclohexadiene-cis,cis-1,2-diol-1-carboxylate:NAD+oxidoreductase (decarboxylating)
   5-Fluorocyclohexadiene-cis,cis-1,2-diol-1-carboxylate + NAD+ <=> 4-Fluorocatechol + CO2 + NADH  (cytosol)
   Genes: WP_000145522.1

Subsystem: Fluorobenzoate degradation